# Arabinogalactan biosynthesis - Mycobacterium - Rhodococcus sp. M8-35
KEGG pathway rhmz00572
Organism: Rhodococcus sp. M8-35 (Prokaryotes > Bacteria > Actinomycetota > Rhodococcus)
Genes are placed on KEGG's reference pathway by orthology. The organism may not use every step.
Only part of this genome's gene assignments is listed here.
Class: Metabolism > Glycan biosynthesis and metabolism

[Reactions]
- Glycolipid 4 => Glycolipid 5. UDP-alpha-D-galactofuranose + Glycolipid 4 <=> UDP + Glycolipid 5 (R12080, EC 2.4.1.288). Catalysed by galactofuranosylgalactofuranosylrhamnosyl-N-acetylglucosaminyl-diphospho-decaprenol beta-1,5/1,6-galactofuranosyltransferase: QWU03_19445.
